Oxidative Phosphorylation in Actinomyces johnsonii F0542
Subsystem of EMBL GEMs Actinomyces johnsonii F0542, a genome-scale metabolic model of Actinomyces johnsonii F0542. It holds 12 reactions and 16 genes.
The model file names no subsystems; reactions are grouped by the subsystem or pathway that their identifiers have in BiGG, VMH, KEGG or MetaCyc, so a group may be only a fragment of its pathway.

1. Calcium transport via ABC system (CA2abc), EC 3.6.3.8
   ATP [cytosol] + H2O [cytosol] + Calcium [extracellular space] → ADP [cytosol] + Calcium [cytosol] + H+ [cytosol] + Phosphate [cytosol]
   Genes: WP_021610466.1

2. Cytochrome oxidase bd (ubiquinol-8: 2 protons) (CYTBD)
   2 H+ [cytosol] + 0.5 O2 [cytosol] + Ubiquinol-8 [cytosol] → H2O [cytosol] + Ubiquinone-8 [cytosol] + 2 H+ [extracellular space]
   Genes: WP_021610379.1 and WP_021610380.1 and WP_021610381.1 and WP_034474424.1

3. L-Lactate dehydrogenase (ubiquinone) (L_LACD2), EC 1.1.2.3
   L-Lactate + Ubiquinone-8 → Pyruvate + Ubiquinol-8  (cytosol)
   Genes: WP_021607609.1

4. NADPH Quinone Reductase (Ubiquinone-8) (NADPHQR2)
   H+ + NADPH + Ubiquinone-8 → NADP+ + Ubiquinol-8  (cytosol)
   Genes: WP_021608539.1

5. NAD transhydrogenase (NADTRHD), EC 1.6.1.3
   NAD+ + NADPH → NADH + NADP+  (cytosol)
   Genes: WP_021609445.1 and WP_021610539.1

6. Nitrate reductase (Ubiquinol-8) (NO3R1)
   2 H+ [cytosol] + Nitrate [cytosol] + Ubiquinol-8 [cytosol] → H2O [cytosol] + Nitrite [cytosol] + Ubiquinone-8 [cytosol] + 2 H+ [extracellular space]
   Genes: WP_009234088.1 and WP_021605958.1 and WP_021608288.1 and WP_021608289.1

7. QRr
   H+ + NADPH + Ubiquinone → NADP+ + Ubiquinol  (cytosol)
   Genes: WP_021609844.1

8. NAD(P) transhydrogenase (THD2), EC 1.6.1.1
   NADH [cytosol] + NADP+ [cytosol] + 2 H+ [extracellular space] → 2 H+ [cytosol] + NAD+ [cytosol] + NADPH [cytosol]
   Genes: WP_021609445.1 and WP_021610539.1

9. NAD(P) transhydrogenase (periplasm) (THD2pp), EC 1.6.1.1
   NADH [cytosol] + NADP+ [cytosol] + 2 H+ [periplasm] → 2 H+ [cytosol] + NAD+ [cytosol] + NADPH [cytosol]
   Genes: WP_021609445.1 and WP_021610539.1

10. Thioredoxin reductase (NADPH) (TRDR), EC 1.8.1.9
   H+ + NADPH + Oxidized thioredoxin → NADP+ + Reduced thioredoxin  (cytosol)
   Genes: WP_009232695.1 or WP_009234483.1

11. L-Lactate dehydrogenase (menaquinone) (L_LACD3), EC 1.1.2.3
   L-Lactate + Menaquinone 8 → Menaquinol 8 + Pyruvate  (cytosol)
   Genes: WP_021607609.1

12. Nitrate reductase (Menaquinol-8) (NO3R2)
   2 H+ [cytosol] + Menaquinol 8 [cytosol] + Nitrate [cytosol] → H2O [cytosol] + Menaquinone 8 [cytosol] + Nitrite [cytosol] + 2 H+ [extracellular space]
   Genes: WP_009234088.1 and WP_021605958.1 and WP_021608288.1 and WP_021608289.1

Genes: WP_021610466.1, WP_021610379.1, WP_021610380.1, WP_021610381.1, WP_034474424.1, WP_021607609.1, WP_021608539.1, WP_021609445.1, WP_021610539.1, WP_009234088.1, WP_021605958.1, WP_021608288.1, WP_021608289.1, WP_021609844.1, WP_009232695.1, WP_009234483.1